Pathway: Degradation of aromatic compounds - Bifidobacterium thermophilum
KEGG pathway btp01220
Organism: Bifidobacterium thermophilum (Prokaryotes > Bacteria > Actinomycetota > Bifidobacterium)
Projected from a reference pathway through KEGG orthologs, so not all of it need apply to this organism.
Class: Pathway map

Microorganisms are known to be capable of degrading diverse chemical substances including man-made chemicals in the environment that are mostly aromatic compounds. This diagram illustrates combination patterns of reaction modules for biodegradation of aromatic compounds, consisting of three main types of ring dihydroxylation modules, followed by meta- or ortho-cleavage modules, together with an optional preprocessing module for converting methyl group to carboxyl group on the aromatic ring.

## Reactions
- Acetaldehyde => Acetyl-CoA. Acetaldehyde + CoA + NAD+ <=> Acetyl-CoA + NADH + H+ (R00228, EC 1.2.1.10). Catalysed by acetaldehyde dehydrogenase / alcohol dehydrogenase: D805_1455.
- 2-Carboxy-2,5-dihydro-5-oxofuran-2-acetate => 2-Oxo-2,3-dihydrofuran-5-acetate. 2-Carboxy-2,5-dihydro-5-oxofuran-2-acetate <=> 2-Oxo-2,3-dihydrofuran-5-acetate + CO2 (R03470, EC 4.1.1.44). Catalysed by 4-carboxymuconolactone decarboxylase: D805_0998, D805_1397.
- 1-Hydroxymethylnaphthalene => 1-Naphthaldehyde. 1-Hydroxymethylnaphthalene + NAD+ <=> 1-Naphthaldehyde + NADH + H+ (R06917, EC 1.1.1.1). Catalysed by acetaldehyde dehydrogenase / alcohol dehydrogenase: D805_1455.
- (2-Naphthyl)methanol => 2-Naphthaldehyde. (2-Naphthyl)methanol + NAD+ <=> 2-Naphthaldehyde + NADH + H+ (R06927, EC 1.1.1.1). Catalysed by acetaldehyde dehydrogenase / alcohol dehydrogenase: D805_1455.
